Pyruvate metabolism in an organism or community that the file does not name
Subsystem of SRR9222136.asm1 (Gibbons-Lab/2021_microbiome_course_data), a genome-scale metabolic model of an organism or community that the file does not name. It holds 21 reactions and 28 genes.
The model file names no subsystems; reactions are grouped by the subsystem or pathway that their identifiers have in BiGG, VMH, KEGG or MetaCyc, so a group may be only a fragment of its pathway.

1. AADb
   Acetate + ATP <-> Acetyl-adenylate + Diphosphate  (cytosol)
   Genes: k141_77_186

2. AADa
   Acetyl-adenylate + CoA <-> Acetyl-CoA + AMP  (cytosol)
   Genes: k141_77_186

3. Acetaldehyde dehydrogenase (acetylating), EC 1.2.1.10
   Acetaldehyde + CoA + NAD+ <-> Acetyl-CoA + H+ + NADH  (cytosol)
   Genes: k141_73_590

4. Phosphotransacetylase, EC 2.3.1.8
   Acetyl-CoA + Phosphate <-> Acetyl phosphate + CoA  (cytosol)
   Genes: k141_32_35 or k141_59_228

5. Acetate kinase, EC 2.7.2.1, 2.7.2.15
   Acetate + ATP <-> Acetyl phosphate + ADP  (cytosol)
   Genes: k141_59_227 or k141_73_43

6. Succinyl-CoA:acetate CoA transferase, EC 2.8.3.18
   Acetate + Succinyl-CoA <-> Acetyl-CoA + Succinate  (cytosol)
   Genes: k141_77_24

7. 2-alpha-Hydroxyethylthiamine diphosphate lipoamide
   Hydroxy ethyl Thiamin diphosphate + Lipoamide <-> S-Acetyldihydrolipoamide + Thiamine diphosphate  (cytosol)
   Genes: k141_70_4

8. Acetyl-CoA synthetase, EC 6.2.1.1
   Acetate + ATP + CoA -> Acetyl-CoA + AMP + Diphosphate  (cytosol)
   Genes: k141_77_186

9. Alcohol dehydrogenase (L-lactaldehyde), EC 1.1.1.21, 1.1.1.6, 1.1.1.78
   L-Lactaldehyde + NAD+ <-> H+ + Methylglyoxal + NADH  (cytosol)
   Genes: k141_73_159

10. MLG
   Reduced glutathione + H+ + Methylglyoxal -> S-lactoyl-glutathione  (cytosol)
   Genes: k141_73_32

11. SLGH
   H2O + S-lactoyl-glutathione -> Reduced glutathione + 2 H+ + D-Lactate  (cytosol)
   Genes: k141_49_80

12. D-lactate dehydrogenase, EC 1.1.1.28
   D-Lactate + NAD+ <-> H+ + NADH + Pyruvate  (cytosol)
   Genes: k141_59_174 or k141_73_288

13. Pyruvate formate lyase, EC 2.3.1.54
   CoA + Pyruvate -> Acetyl-CoA + Formate  (cytosol)
   Genes: k141_59_206 or k141_73_511 or (k141_59_205 and k141_59_206) or (k141_71_24 and k141_73_511) or (k141_73_510 and k141_73_511)

14. Pyruvate flavodoxin oxidoreductase, EC 1.2.7.-, 1.2.7.1
   CoA + Flavodoxin (oxidized) - obsolete + H+ + Pyruvate -> Acetyl-CoA + CO2 + Flavodoxin (reduced) - obsolete  (cytosol)
   Genes: k141_32_79

15. Pyruvate oxidase
   H+ + O2 + Phosphate + Pyruvate -> Acetyl phosphate + CO2 + Hydrogen peroxide  (cytosol)
   Genes: k141_73_373

16. Aldose reductase (acetol)
   Acetol cytosol + H+ + NADPH -> (S)-Propane-1,2-diol + NADP+  (cytosol)
   Genes: k141_32_77 or k141_49_154

17. Sodium transport out via ABC system, EC 3.6.3.15, 3.6.3.7
   ATP [cytosol] + H2O [cytosol] + Sodium [cytosol] -> ADP [cytosol] + H+ [cytosol] + Sodium [extracellular space] + Phosphate [cytosol]
   Genes: k141_80_147 or (k141_73_468 and k141_73_469)

18. Oxaloacetate decarboxylase, EC 1.1.1.38, 1.1.1.40, 4.1.1.3
   H+ + Oxaloacetate -> CO2 + Pyruvate  (cytosol)
   Genes: k141_32_35 or (k141_19_24 and k141_40_51)

19. Oxaloacetate decarboxylase sodium pump
   H+ [cytosol] + 2 Sodium [cytosol] + Oxaloacetate [cytosol] -> CO2 [cytosol] + 2 Sodium [periplasm] + Pyruvate [cytosol]
   Genes: k141_19_24 and k141_40_51

20. Alcohol dehydrogenase  reverse rxn  acetaldehyde   ethanol, EC 1.1.1.1, 1.1.1.71
   Acetaldehyde + H+ + NADH <-> Ethanol + NAD+  (cytosol)
   Genes: k141_73_590

21. Alcohol dehydrogenase (ethanol), EC 1.1.1.1, 1.1.1.71
   Ethanol + NAD+ <-> Acetaldehyde + H+ + NADH  (cytosol)
   Genes: k141_73_590 or k141_77_231